A KEGG organism pathway
Organism: Bradyrhizobium sp. CCGE-LA001 (Prokaryotes > Bacteria > Alphaproteobacteria > Bradyrhizobium)
The steps and any description are KEGG's general ones. This genome's genes are matched to them by orthology.
Only part of this genome's gene assignments is listed here.

Genes:
  BCCGELA001_23605: serine acetyltransferase [K00640; EC 2.3.1.30]
  BCCGELA001_32050: serine acetyltransferase [K00640; EC 2.3.1.30]

Name of this pathway: Exopolysaccharide biosynthesis - Bradyrhizobium sp. CCGE-LA001
KEGG pathway brc00543
Class: Metabolism > Glycan biosynthesis and metabolism

Extracellular polysaccharides or exopolysaccharides (EPS) are diverse macromolecules synthesized by microorganisms and secreted into the surrounding environment. Major parts of biofilms for bacterial communities are formed by exopolysaccharides, such as colonic acid, alginate, Psl polysaccharide, poly-N-acetyl-glucosamine and vibrio polysaccharide. Other examples of EPSs include amylovoran and stewartan in plant-pathogenic bacteria, as well as industrially used xanthan.
